Energy Production and Conversion in an organism or community that the file does not name
Subsystem of SRR9205990.asm1 (Gibbons-Lab/2021_microbiome_course_data), a genome-scale metabolic model of an organism or community that the file does not name. It holds 4 reactions and 3 genes.
The model file names no subsystems; reactions are grouped by the subsystem or pathway that their identifiers have in BiGG, VMH, KEGG or MetaCyc, so a group may be only a fragment of its pathway.

reaction | equation | compartment | EC | gene rule | PMID
Acetyl-CoA synthetase | Acetate + ATP + Coenzyme A => Acetyl-CoA + AMP + Diphosphate | cytosol | - | k141_23_93 | -
Phosphofructokinase (s7p) | ATP + Sedoheptulose 7-phosphate => ADP + Sedoheptulose 1,7-bisphosphate + H+ | cytosol | - | k141_23_38 | -
D-ribulokinase (reversible) | ATP + D-Ribulose => ADP + D-Ribulose 5-phosphate + H+ | cytosol | - | - | -
Succinate dehydrogenase dehydrogenase (menaquinone 8 as acceptor) | Flavin adenine dinucleotide oxidized + 2 H+ + Menaquinone 7 + Succinate => Flavin adenine dinucleotide reduced + Fumarate + Menaquinol 7 | cytosol | - | k141_23_25 | -

Genes: k141_23_93, k141_23_38, k141_23_25